One subsystem of AGORA2 Yersinia enterocolitica subsp palearctica 647 5307, a genome-scale metabolic model of Yersinia enterocolitica subsp palearctica 647 5307, version 2.01: 13 reactions and 12 genes.

1. ATP:Pantothenate 4-Phosphotransferase, EC 2.7.1.33
   ATP + pantetheine <-> ADP + H+ + Pantetheine 4-phosphate  (cytosol)
   Genes: 940288.3.4181_7.peg

2. Phosphopantetheine Adenylyltransferase (Ec 2.7.7.3)
   ATP + H+ + Pantetheine 4-phosphate -> Dephospho-CoA + Diphosphate  (cytosol)
   Genes: 940288.3.127_15.peg

3. Dephospho Coenzyme A Kinase, EC 2.7.1.24
   ATP + Dephospho-CoA -> ADP + CoA + H+  (cytosol)
   Genes: 940288.3.1743_12.peg

4. 2 dehydropantoate formaldehyde lyase 3 methyl 2 oxobutanoate forming
   2-Dehydropantoate <-> 3-methyl-2-oxobutanoate + formaldehyde  (cytosol)
   Genes: YEPA_RS20210

5. 3-methyl-2-oxobutanoate hydroxymethyltransferase, EC 2.1.2.11
   3-methyl-2-oxobutanoate + H2O + 5,10-Methylenetetrahydrofolate -> 2-Dehydropantoate + 5,6,7,8-Tetrahydrofolate  (cytosol)
   Genes: 940288.3.1777.peg

6. 2-dehydropantoate 2-reductase, EC 1.1.1.169
   2-Dehydropantoate + H+ + NADPH -> NADP+ + (R)-Pantoate  (cytosol)
   Genes: 940288.3.2827.peg or 940288.3.3358.peg

7. pantothenate synthase, EC 6.3.2.1
   beta-alanine + ATP + (R)-Pantoate -> AMP + H+ + (R)-Pantothenate + Diphosphate  (cytosol)
   Genes: 940288.3.1776.peg

8. Pantothenate Kinase, EC 2.7.1.33
   ATP + (R)-Pantothenate -> D-4-Phosphopantothenate + ADP + H+  (cytosol)
   Genes: 940288.3.4181_7.peg

9. Phosphopantothenate-Cysteine Ligase, EC 6.3.2.-, 6.3.2.5
   D-4-Phosphopantothenate + ATP + L-cysteine -> N-((R)-4-Phosphopantothenoyl)-L-cysteine + AMP + H+ + Diphosphate  (cytosol)
   Genes: YEPA_RS01275

10. Phosphopantothenoylcysteine Decarboxylase, EC 4.1.1.36
   N-((R)-4-Phosphopantothenoyl)-L-cysteine + H+ -> CO2 + Pantetheine 4-phosphate  (cytosol)
   Genes: 940288.3.132.peg

11. (R)-4-Phosphopantothenate:L-Cysteine Ligase Ec:6.3.2.5
   D-4-Phosphopantothenate + CTP + L-cysteine -> N-((R)-4-Phosphopantothenoyl)-L-cysteine + CMP + H+ + Diphosphate  (cytosol)
   Genes: 940288.3.132.peg

12. acyl-carrier protein synthase, EC 2.7.8.7
   apoprotein + CoA -> acyl carrier protein + H+ + adenosine 3,5-bismonophosphate(4-)  (cytosol)
   Genes: YEPA_RS01960

13. [acyl-carrier-protein] phosphodiesterase, EC 3.1.4.14
   acyl carrier protein + H2O -> apoprotein + H+ + Pantetheine 4-phosphate  (cytosol)
   Genes: YEPA_RS17010

Subsystem: CoA synthesis